One subsystem of Azorhizobium_SEED_model (AzizBenA/iABA974_SoF1_GEM), a genome-scale metabolic model of an organism or community that the file does not name: 7 reactions and 5 genes.
The model file names no subsystems; reactions are grouped by the subsystem or pathway that their identifiers have in BiGG, VMH, KEGG or MetaCyc, so a group may be only a fragment of its pathway.

1. UDP N acetylmuramoyl L alanyl D glutamate L lysine gamma ligase ADP forming, EC 6.3.2.7
   ATP + L-Lysine + UDP-N-acetylmuramoyl-L-alanyl-D-glutamate <-> ADP + Phosphate + H+ + UDP-N-acetylmuramoyl-L-alanyl-D-glutamyl-L-lysine  (cytosol_0)
   Genes: fig|6666666.1103130.peg.1262

2. Undecaprenyl-diphosphate phosphohydrolase, EC 3.6.1.27
   H2O + Bactoprenyl diphosphate -> Phosphate + 2 H+ + Undecaprenylphosphate  (cytosol_0)
   Genes: fig|6666666.1103130.peg.657

3. UDPMurAcoyl L Ala D gamma Glu L Lys D Ala D Ala undecaprenyl phosphate phospho N acetylmuramoyl pentapeptide transferase, EC 2.7.8.13
   Undecaprenylphosphate + UDPMurAc(oyl-L-Ala-D-gamma-Glu-L-Lys-D-Ala-D-Ala) <-> UMP + MurAc(oyl-L-Ala-D-gamma-Glu-L-Lys-D-Ala-D-Ala)-diphospho- undecaprenol  (cytosol_0)
   Genes: fig|6666666.1103130.peg.564

4. UDP N acetylmuramoyl L alanyl gamma D glutamyl meso 2 6 diaminopimeloyl D alanyl D alanine undecaprenyl phosphate phospho N acetylmuramoyl pentapeptide transferase, EC 2.7.8.13
   Undecaprenylphosphate + UDP-N-acetylmuramoyl-L-alanyl-D-glutamyl-6-carboxy-L-lysyl-D-alanyl- D-alanine <-> UMP + Undecaprenyl-diphospho-N-acetylmuramoyl-L-alanyl-D-glutamyl-meso-2-6-diaminopimeloyl-D-alanyl-D-alanine  (cytosol_0)
   Genes: fig|6666666.1103130.peg.564

5. UDP N acetyl D glucosamine undecaprenyl diphospho N acetylmuramoyl L alanyl gamma D glutamyl meso 2 6 diaminopimeloyl D alanyl D alanine 4 beta N acetylglucosaminlytransferase, EC 2.4.1.227
   UDP-N-acetylglucosamine + Undecaprenyl-diphospho-N-acetylmuramoyl-L-alanyl-D-glutamyl-meso-2-6-diaminopimeloyl-D-alanyl-D-alanine <-> UDP + Undecaprenyl-diphospho-N-acetylmuramoyl--N-acetylglucosamine-L-ala-D-glu-meso-2-6-diaminopimeloyl-D-ala-D-ala  (cytosol_0)
   Genes: fig|6666666.1103130.peg.714

6. UDP N acetyl D glucosamine N acetyl alpha D muramyloyl L Ala gamma D Glu L Lys D Ala D Ala diphosphoundecaprenol 4 beta N acetylglucosaminlytransferase, EC 2.4.1.227
   UDP-N-acetylglucosamine + MurAc(oyl-L-Ala-D-gamma-Glu-L-Lys-D-Ala-D-Ala)-diphospho- undecaprenol <-> UDP + Undecaprenyl-diphospho-N-acetylmuramoyl-(N-acetylglucosamine)-L-alanyl-gamma-D-glutamyl-L-lysyl-D-alanyl-D-alanine  (cytosol_0)
   Genes: fig|6666666.1103130.peg.714

7. Undecaprenyl diphospho N acetylmuramoyl N acetylglucosamine L alanyl gamma D glutamyl L lysyl D alanyl D alanine ammonia ligase ADP forming, EC 6.3.5.-
   ATP + NH3 + Undecaprenyl-diphospho-N-acetylmuramoyl-(N-acetylglucosamine)-L-alanyl-gamma-D-glutamyl-L-lysyl-D-alanyl-D-alanine -> ADP + Phosphate + H+ + Undecaprenyl-diphospho-N-acetylmuramoyl-(N-acetylglucosamine)-L-alanyl-D-isoglutaminyl-L-lysyl-D-alanyl-D-alanine  (cytosol_0)
   Genes: fig|6666666.1103130.peg.3409

Subsystem: Peptidoglycan biosynthesis